Urea cycle in Escherichia coli MS 200 1
Subsystem of AGORA2 Escherichia coli MS 200 1, a genome-scale metabolic model of Escherichia coli MS 200 1, version 2.01. It holds 8 reactions and 18 genes.

reaction | equation | compartment | EC | gene rule | PMID
N-acetylglutamate synthase | Acetyl-CoA + L-glutamate => N-acetyl-L-glutamate(2-) + CoA + H+ | cytosol | 2.3.1.1 | 749550.3.4381_1.peg | -
Acetylornithine deacetylase, reversible | N(2)-acetyl-L-ornithine + H2O <=> Acetate + Ornithine | cytosol | 3.5.1.14, 3.5.1.16 | 749550.3.2959_8.peg or 749550.3.3118_10.peg or 749550.3.3532_14.peg | -
Glycine Amidinotransferase, Cytosolic | L-arginine + Glycine <=> guanidinoacetic acid + Ornithine | cytosol | 2.1.4.1 | HMPREF9553_RS12120 or HMPREF9553_RS10535 or HMPREF9553_RS06420 or HMPREF9553_RS00375 | -
ornithine carbamoyltransferase | Carbamoyl phosphate + Ornithine <=> L-citrulline + H+ + phosphate | cytosol | 2.1.3.3 | 749550.3.3335_21.peg or 749550.3.3340_21.peg | -
Ornithine Decarboxylase | H+ + Ornithine => CO2 + Putrescine | cytosol | 4.1.1.17 | (HMPREF9553_RS02255 or HMPREF9553_RS03635 or WP_001362902.1 or WP_001017268.1) or (WP_001120702.1 or HMPREF9553_RS03100) | -
Spermidine Synthase | S-Adenosylmethioninamine + Putrescine => 5-Methylthioadenosine + H+ + Spermidine | cytosol | 2.5.1.16 | HMPREF9553_RS11560 | -
N-acetyl-g-glutamyl-phosphate reductase | 2-acetamido-5-oxopentanoate + NADP+ + phosphate <=> N-acetyl-L-gamma-glutamyl phosphate(3-) + H+ + NADPH | cytosol | 1.2.1.38 | 749550.3.2722_5.peg | -
L-Glutamate 5-Semialdehyde Dehydratase (Spontaneous) | L-Glutamate 5-semialdehyde => 1-Pyrroline-5-carboxylate + H2O + H+ | cytosol | - | - | -

Genes: 749550.3.4381_1.peg, 749550.3.2959_8.peg, 749550.3.3118_10.peg, 749550.3.3532_14.peg, 749550.3.2722_5.peg, HMPREF9553_RS12120, HMPREF9553_RS10535, HMPREF9553_RS06420, HMPREF9553_RS00375, 749550.3.3335_21.peg, 749550.3.3340_21.peg, HMPREF9553_RS02255, HMPREF9553_RS03635, WP_001362902.1, WP_001017268.1, WP_001120702.1, HMPREF9553_RS03100, HMPREF9553_RS11560